# Cardiolipin Biosynthesis CL(10:0/a-15:0/i-17:0/a-25:0) (SMP0601832)

Organism: Rattus norvegicus
Category: Metabolite Pathway / Metabolic
Propagated by homology from SMP0179829

## Summary
Cardiolipin (CL) is an important component of the inner mitochondrial membrane where it constitutes about 20% of the total lipid composition. It is essential for the optimal function of numerous enzymes that are involved in mitochondrial energy metabolism (Wikipedia). Cardiolipin biosynthesis occurs mainly in the mitochondria, but there also exists an alternative synthesis route for CDP-diacylglycerol that takes place in the endoplasmic reticulum. This second route may supplement this pathway. All membrane-localized enzymes are coloured dark green in the image. First, dihydroxyacetone phosphate (or glycerone phosphate) from glycolysis is used by the cytosolic enzyme glycerol-3-phosphate dehydrogenase [NAD(+)] to synthesize sn-glycerol 3-phosphate. Second, the mitochondrial outer membrane enzyme glycerol-3-phosphate acyltransferase esterifies an acyl-group to the sn-1 position of sn-glycerol 3-phosphate to form 1-acyl-sn-glycerol 3-phosphate (lysophosphatidic acid or LPA). Third, the enzyme 1-acyl-sn-glycerol-3-phosphate acyltransferase converts LPA into phosphatidic acid (PA or 1,2-diacyl-sn-glycerol 3-phosphate) by esterifying an acyl-group to the sn-2 position of the glycerol backbone. PA is then transferred to the inner mitochondrial membrane to continue cardiolipin synthesis. Fourth, magnesium-dependent phosphatidate cytidylyltransferase catalyzes the conversion of PA into CDP-diacylglycerol. Fifth, CDP-diacylglycerol--glycerol-3-phosphate 3-phosphatidyltransferase synthesizes phosphatidylglycerophosphate (PGP). Sixth, phosphatidylglycerophosphatase and protein-tyrosine phosphatase dephosphorylates PGP to form phosphatidylglycerol (PG). Last, cardiolipin synthase catalyzes the synthesis of cardiolipin by transferring a phosphatidyl group from a second CDP-diacylglycerol to PG. It requires a divalent metal cation cofactor.

## References
PMID 15057822, PMID 22673903, PMID 15489334, PMID 15632090